One subsystem of HOT1A3_4OrMore_gapfill_model_SEED_model (wosnat/HOT1A3-model), a genome-scale metabolic model of an organism or community that the file does not name: 4 reactions and 6 genes.
The model file names no subsystems; reactions are grouped by the subsystem or pathway that their identifiers have in BiGG, VMH, KEGG or MetaCyc, so a group may be only a fragment of its pathway.

- 3 H2O + 3 NADP + H2S <=> 3 NADPH + 3 H+ + Sulfite in the cytosol_0. hydrogen-sulfide:NADP+ oxidoreductase (EC 1.8.1.2, 1.8.2.2), encoded by ACZ81_RS16290 or ACZ81_RS16285.
- HCN + H2S2O3 <=> H+ + Sulfite + Thiocyanate in the cytosol_0. thiosulfate:cyanide sulfurtranserase (EC 2.8.1.1), encoded by ACZ81_RS00320.
- H2O + 3-phosphoadenylylsulfate => Phosphate + APS in the cytosol_0. 3 Phospho 5 adenylyl sulfate 3 phosphohydrolase (EC 3.1.3.7), encoded by ACZ81_RS19370 or ACZ81_RS06085.
- 3-phosphoadenylylsulfate + trdrd => Adenosine 3-5-bisphosphate + H+ + Sulfite + trdox in the cytosol_0. adenosine 3 5 bisphosphate sulfite oxidized thioredoxin oxidoreductase 3 phosphoadenosine 5 phosphosulfate forming (EC 1.8.4.8), encoded by ACZ81_RS16280.

Subsystem: Sulfur metabolism